Biotin metabolism in Bacteroides rodentium
Subsystem of . (ModelSEED/MicrobiomeNotebooks), a genome-scale metabolic model of Bacteroides rodentium. It holds 7 reactions and 6 genes.
The model file names no subsystems; reactions are grouped by the subsystem or pathway that their identifiers have in BiGG, VMH, KEGG or MetaCyc, so a group may be only a fragment of its pathway.

reaction | equation | compartment | EC | gene rule | PMID
Biotin:CoA ligase (AMP-forming) | ATP + BIOT -> PPi + Biotinyl-5-AMP | cytosol | 6.2.1.11, 6.3.4.10, 6.3.4.11 | JCDIFE_08285 | -
Biotinyl-5'-AMP:apo-[carboxylase] ligase (AMP-forming) | Biotinyl-5-AMP + Apo-[carboxylase] <-> AMP + H+ + Holo-[carboxylase] | cytosol | 6.3.4.10, 6.3.4.11, 6.3.4.15 | JCDIFE_08285 | -
6-Carboxyhexanoyl-CoA:L-alanine C-carboxyhexanoyltransferase (decarboxylating) | L-Alanine + H+ + Pimeloyl-CoA -> CoA + CO2 + 8-Amino-7-oxononanoate | cytosol | 2.3.1.47 | JCDIFE_15595 or JCDIFE_16670 | -
S-Adenosyl-L-methionine:8-amino-7-oxononanoate aminotransferase | S-Adenosyl-L-methionine + 8-Amino-7-oxononanoate <-> 7-8-Diaminononanoate + S-Adenosyl-4-methylthio-2-oxobutanoate | cytosol | 2.6.1.62 | JCDIFE_16665 | -
7,8-Diaminononanoate:carbon-dioxide cyclo-ligase | ATP + CO2 + 7-8-Diaminononanoate -> ADP + Phosphate + 3 H+ + Dethiobiotin | cytosol | 6.3.3.3 | JCDIFE_16685 | -
pimelyl-[acyl-carrier protein] methyl ester hydrolase | H2O + O-[S-(6-methoxycarbonylhexanoyl)pantetheine-4'-phosphoryl]-L-serine(1-) residue <-> Methanol + 7-Hydroxy-7-oxoheptanoyl-[acyl-carrier protein] | cytosol | 3.1.1.85 | JCDIFE_16675 | -
RXN-11484 | L-Alanine + H+ + 7-Hydroxy-7-oxoheptanoyl-[acyl-carrier protein] -> CO2 + 8-Amino-7-oxononanoate + ACP | cytosol | 2.3.1.47 | JCDIFE_15595 or JCDIFE_16670 | -